A KEGG organism pathway
Organism: Klebsiella pneumoniae 32192 (Prokaryotes > Bacteria > Enterobacteria > Klebsiella)
The steps and any description are KEGG's general ones. This genome's genes are matched to them by orthology.

Reactions:
* L-Selenocysteine => L-Alanine + Hydrogen selenide. L-Selenocysteine + Reduced acceptor <=> Hydrogen selenide + L-Alanine + Acceptor (R03599, EC 4.4.1.16). Catalysed by cysteine desulfurase / selenocysteine lyase: KU54_010730.
* Hydrogen selenide => Selenophosphoric acid. ATP + Hydrogen selenide + H2O <=> AMP + Selenophosphoric acid + Orthophosphate (R03595, EC 2.7.9.3). Catalysed by selenide, water dikinase: KU54_015675.
* L-Seryl-tRNA(Sec) + Selenophosphoric acid => L-Selenocysteinyl-tRNA(Sec). L-Seryl-tRNA(Sec) + Selenophosphoric acid <=> L-Selenocysteinyl-tRNA(Sec) + Orthophosphate (R08219, EC 2.9.1.1). Catalysed by L-seryl-tRNA(Ser) seleniumtransferase: KU54_024110, KU54_000880.
* Selenate => Adenylyl selenate. ATP + Selenate <=> Diphosphate + Adenylyl selenate (R04929, EC 2.7.7.4). Catalysed by sulfate adenylyltransferase subunit 1: cysN (KU54_005520); sulfate adenylyltransferase subunit 2: KU54_005515.
* Se-Methyl-L-selenocysteine => Methaneselenol. Se-Methyl-L-selenocysteine + H2O <=> Pyruvate + Ammonia + Methaneselenol (R09366, EC 4.4.1.1). Catalysed by cystathionine gamma-lyase: KU54_003730.
* L-Selenocysteine => L-Selenocystathionine. O-Phosphorylhomoserine + L-Selenocysteine <=> L-Selenocystathionine + Orthophosphate (R04944, EC 2.5.1.48). Catalysed by cystathionine gamma-synthase: KU54_026345.
* L-Selenocystathionine => Selenohomocysteine. L-Selenocystathionine + H2O <=> Selenohomocysteine + Ammonia + Pyruvate (R04941, EC 4.4.1.13). Catalysed by cysteine-S-conjugate beta-lyase: KU54_003640; cysteine-S-conjugate beta-lyase: KU54_014125.
* Selenohomocysteine => L-Selenomethionine. Selenohomocysteine + 5-Methyltetrahydropteroyltri-L-glutamate <=> L-Selenomethionine + Tetrahydropteroyltri-L-glutamate (R09365, EC 2.1.1.13, 2.1.1.14). Catalysed by 5-methyltetrahydrofolate--homocysteine methyltransferase: metH (KU54_025420); 5-methyltetrahydropteroyltriglutamate--homocysteine methyltransferase: KU54_010635, KU54_026090.
* L-Selenomethionine => Methaneselenol. L-Selenomethionine + H2O <=> Methaneselenol + Ammonia + 2-Oxobutanoate (R04770, EC 4.4.1.1). Catalysed by cystathionine gamma-lyase: KU54_003730.
* L-Selenomethionine => Selenomethionyl-tRNA(Met). ATP + L-Selenomethionine + tRNA(Met) <=> AMP + Diphosphate + Selenomethionyl-tRNA(Met) (R04773, EC 6.1.1.10). Catalysed by methionyl-tRNA synthetase: metG (KU54_008290).
* L-Selenocysteine => L-Selenocystathionine. O-Succinyl-L-homoserine + L-Selenocysteine <=> L-Selenocystathionine + Succinate (R04946, EC 2.5.1.48). Catalysed by cystathionine gamma-synthase: KU54_026345.
* Selenate => Selenite. Selenite + H2O + Ferricytochrome c <=> Selenate + Ferrocytochrome c (R07229, EC 1.97.1.9). Catalysed by Tat-targeted selenate reductase subunit YnfE: KU54_013755.
* Selenite => Hydrogen selenide. Hydrogen selenide + 3 NADP+ + 3 H2O <=> Selenite + 3 NADPH + 5 H+ (R03596, EC 1.8.1.9). Catalysed by thioredoxin reductase (NADPH): KU54_017395.
* Methylselenic acid => Methaneselenol. 2 NADPH + 2 H+ + Methylselenic acid <=> 2 NADP+ + 2 H2O + Methaneselenol (R09372, EC 1.8.1.9). Catalysed by thioredoxin reductase (NADPH): KU54_017395.

This pathway is Selenocompound metabolism - Klebsiella pneumoniae 32192.
KEGG pathway kpne00450
Class: Metabolism > Metabolism of other amino acids
